Citrate cycle (TCA cycle) - Rhodococcus sp. DK176
KEGG pathway rhde00020
Organism: Rhodococcus sp. DK176
Derived from the reference map by orthology, which does not show that the pathway is active here.
Only part of this genome's gene assignments is listed here.
Class: Metabolism > Carbohydrate metabolism

The citrate cycle (TCA cycle, Krebs cycle) is an important aerobic pathway for the final steps of the oxidation of carbohydrates and fatty acids. The cycle starts with acetyl-CoA, the activated form of acetate, derived from glycolysis and pyruvate oxidation for carbohydrates and from beta oxidation of fatty acids. The two-carbon acetyl group in acetyl-CoA is transferred to the four-carbon compound of oxaloacetate to form the six-carbon compound of citrate. In a series of reactions two carbons in citrate are oxidized to CO2 and the reaction pathway supplies NADH for use in the oxidative phosphorylation and other metabolic processes. The pathway also supplies important precursor metabolites including 2-oxoglutarate. At the end of the cycle the remaining four-carbon part is transformed back to oxaloacetate. According to the genome sequence data, many organisms seem to lack genes for the full cycle, but contain genes for specific segments.

## Citrate cycle, second carbon oxidation, 2-oxoglutarate => oxaloacetate (module M00011, complete in this genome)
1) 2-Oxoglutarate + Enzyme N6-(lipoyl)lysine => [Dihydrolipoyllysine-residue succinyltransferase] S-succinyldihydrolipoyllysine. 2-Oxoglutarate + Thiamin diphosphate <=> 3-Carboxy-1-hydroxypropyl-ThPP + CO2 (R00621, EC 1.2.4.2). Catalysed by multifunctional 2-oxoglutarate metabolism enzyme: PSR88_30505. Then: 3-Carboxy-1-hydroxypropyl-ThPP + Enzyme N6-(lipoyl)lysine <=> [Dihydrolipoyllysine-residue succinyltransferase] S-succinyldihydrolipoyllysine + Thiamin diphosphate (R03316, EC 1.2.4.2). Catalysed by multifunctional 2-oxoglutarate metabolism enzyme: PSR88_30505. Alternatively: 2-Oxoglutarate + Enzyme N6-(lipoyl)lysine <=> [Dihydrolipoyllysine-residue succinyltransferase] S-succinyldihydrolipoyllysine + CO2 (R01700, EC 1.2.4.2). Catalysed by multifunctional 2-oxoglutarate metabolism enzyme: PSR88_30505.
2) [Dihydrolipoyllysine-residue succinyltransferase] S-succinyldihydrolipoyllysine <=> Succinyl-CoA + Enzyme N6-(dihydrolipoyl)lysine. Succinyl-CoA + Enzyme N6-(dihydrolipoyl)lysine <=> CoA + [Dihydrolipoyllysine-residue succinyltransferase] S-succinyldihydrolipoyllysine (R02570, EC 2.3.1.61). Catalysed by multifunctional 2-oxoglutarate metabolism enzyme: PSR88_30505.
3) Enzyme N6-(dihydrolipoyl)lysine <=> Enzyme N6-(lipoyl)lysine. Enzyme N6-(dihydrolipoyl)lysine + NAD+ <=> Enzyme N6-(lipoyl)lysine + NADH + H+ (R07618, EC 1.8.1.4). Catalysed by dihydrolipoyl dehydrogenase: lpdA (PSR88_10805), lpdA (PSR88_15050), lpdA (PSR88_16890), lpdA (PSR88_17180), lpdA (PSR88_26810).
4) Succinyl-CoA <=> Succinate. ATP + Succinate + CoA <=> ADP + Orthophosphate + Succinyl-CoA (R00405, EC 6.2.1.5). Catalysed by succinyl-CoA synthetase alpha subunit: sucD (PSR88_28280); succinyl-CoA synthetase beta subunit: sucC (PSR88_28275).
5) Succinate <=> Fumarate. Reaction R02164.
6) Fumarate <=> (S)-Malate. Reaction R01082.
7) (S)-Malate => Oxaloacetate. Reaction R00342 or R00361.

## Modules complete in this genome
- Citrate cycle, second carbon oxidation, 2-oxoglutarate => oxaloacetate (M00011)
